Pathway: Histidine metabolism - Halanaeroarchaeum sulfurireducens M27-SA2
KEGG pathway hsf00340
Organism: Halanaeroarchaeum sulfurireducens M27-SA2 (Prokaryotes > Archaea > Methanobacteriota > Halanaeroarchaeum)
Projected from a reference pathway through KEGG orthologs, so not all of it need apply to this organism.
Class: Metabolism > Amino acid metabolism

[Histidine biosynthesis, PRPP => histidine (module M00026, partly present)]
Step 1: 5-Phospho-alpha-D-ribose 1-diphosphate <=> 1-(5-Phospho-D-ribosyl)-ATP. 1-(5-Phospho-D-ribosyl)-ATP + Diphosphate <=> ATP + 5-Phospho-alpha-D-ribose 1-diphosphate (R01071, EC 2.4.2.17). Catalysed by ATP phosphoribosyltransferase: hisG (HLASA_2088).
Step 2: 1-(5-Phospho-D-ribosyl)-ATP => Phosphoribosyl-AMP. 1-(5-Phospho-D-ribosyl)-ATP + H2O <=> Phosphoribosyl-AMP + Diphosphate (R04035, EC 3.6.1.31). Catalysed by phosphoribosyl-ATP pyrophosphohydrolase: hisE (HLASA_0407).
Step 3: Phosphoribosyl-AMP => 5-(5-Phospho-D-ribosylaminoformimino)-1-(5-phosphoribosyl)-imidazole-4-carboxamide. Phosphoribosyl-AMP + H2O <=> 5-(5-Phospho-D-ribosylaminoformimino)-1-(5-phosphoribosyl)-imidazole-4-carboxamide (R04037, EC 3.5.4.19). Catalysed by phosphoribosyl-AMP cyclohydrolase: hisL (HLASA_0127).
Step 4: 5-(5-Phospho-D-ribosylaminoformimino)-1-(5-phosphoribosyl)-imidazole-4-carboxamide <=> N-(5'-Phospho-D-1'-ribulosylformimino)-5-amino-1-(5''-phospho-D-ribosyl)-4-imidazolecarboxamide (R04640, EC 5.3.1.16). Catalysed by phosphoribosylformimino-5-aminoimidazole carboxamide ribotide isomerase: hisA (HLASA_0124).
Step 5: N-(5'-Phospho-D-1'-ribulosylformimino)-5-amino-1-(5''-phospho-D-ribosyl)-4-imidazolecarboxamide => D-erythro-1-(Imidazol-4-yl)glycerol 3-phosphate. N-(5'-Phospho-D-1'-ribulosylformimino)-5-amino-1-(5''-phospho-D-ribosyl)-4-imidazolecarboxamide + L-Glutamine <=> D-erythro-1-(Imidazol-4-yl)glycerol 3-phosphate + 1-(5'-Phosphoribosyl)-5-amino-4-imidazolecarboxamide + L-Glutamate (R04558, EC 4.3.2.10). Catalysed by imidazole glycerol-phosphate synthase subunit HisF: hisF (HLASA_1310); imidazole glycerol-phosphate synthase subunit HisH: hisH (HLASA_1989).
Step 6: D-erythro-1-(Imidazol-4-yl)glycerol 3-phosphate => 3-(Imidazol-4-yl)-2-oxopropyl phosphate. D-erythro-1-(Imidazol-4-yl)glycerol 3-phosphate <=> 3-(Imidazol-4-yl)-2-oxopropyl phosphate + H2O (R03457, EC 4.2.1.19). Catalysed by imidazoleglycerol-phosphate dehydratase: hisB (HLASA_0123).
Step 7: 3-(Imidazol-4-yl)-2-oxopropyl phosphate <=> L-Histidinol phosphate. L-Histidinol phosphate + 2-Oxoglutarate <=> 3-(Imidazol-4-yl)-2-oxopropyl phosphate + L-Glutamate (R03243, EC 2.6.1.9). Catalysed by histidinol-phosphate aminotransferase: hisC (HLASA_1535).
Step 8: L-Histidinol phosphate => L-Histidinol. Reaction R03013. No gene is listed for this step.
Step 9: L-Histidinol => L-Histidinal. L-Histidinol + NAD+ <=> L-Histidinal + NADH + H+ (R03012, EC 1.1.1.23). Catalysed by histidinol dehydrogenase: hisD (HLASA_1662).
Step 10: L-Histidinal => L-Histidine. L-Histidinal + H2O + NAD+ <=> L-Histidine + NADH + H+ (R01163, EC 1.1.1.23). Catalysed by histidinol dehydrogenase: hisD.
